iMA1267 (SBGlab/SBG_GEMs): Cell Envelope Biosynthesis, O antigen Biosynthesis
Organism: an organism or community that the file does not name
9 reactions and 13 genes.
The model file names no subsystems; reactions are grouped by the subsystem or pathway that their identifiers have in BiGG, VMH, KEGG or MetaCyc, so a group may be only a fragment of its pathway.

reaction | equation | compartment | EC | gene rule | PMID
RHMNT1: alpha D rhamnosyltransferase WbpZ Pseudomonas specific | GDP D rhamnose + Undecaprenyl diphospho N acetyl glucosamine → GMP + Rhamnosyl alpha 1 3 N acetyl glucosamine undecaprenyl diphosphate | cytosol | - | ORM48017.1 [ORM48017_._1] | -
RHMNT2: alpha D rhamnosyltransferase WbpY Pseudomonas specific | 2 GDP D rhamnose + Rhamnosyl alpha 1 3 N acetyl glucosamine undecaprenyl diphosphate → 3n Rhamnosyl alfa 1 3 N acetyl glucosamine undecaprenyl diphosphate + 2 GMP | cytosol | - | ORM48018.1 [ORM48018_._1] | -
UACGAMDH2: UDP D GlcNAc 4 6 dehydratase | UDP N acetyl D glucosamine → H2O + UDP 2 acetamido 2 6 dideoxy D xylo 4 hexulose | cytosol | - | ORM46936.1 [ORM46936_._1] | -
UKQUIVORx: UDP 2 acetamido 2 6 dideoxy D xylo 4 hexulose | H + Nicotinamide adenine dinucleotide reduced + UDP 2 acetamido 2 6 dideoxy D xylo 4 hexulose → NAD+ + UDP 2 acetamido 2 deoxy D quinovose | cytosol | - | ORM46929.1 [ORM46929_._1] | -
UQUIVOT: UDP 2 acetamido 2 deoxy D quinovoseundecaprenylphosphate transferase | Undecaprenyl phosphate + UDP 2 acetamido 2 deoxy D quinovose → UMP + Undecaprenyl diphospho 2 acetamido 2 deoxy D quinovose | cytosol | - | ORM46930.1 [ORM46930_._1] | -
OSKTabcpp: O specific antigen B band Pputida transport via ABC system periplasm | ATP [cytosol] + H2O [cytosol] + Undecaprenyl diphospho 2 acetamido 2 deoxy D quinovose [cytosol] → ADP [cytosol] + H [cytosol] + Phosphate [cytosol] + Undecaprenyl diphospho 2 acetamido 2 deoxy D quinovose [periplasm] | several | - | ORM48021.1 [ORM48021_._1] and ORM48020.1 [ORM48020_._1] | -
PLPSLpp: Pseudomonas LPS O antigen ligase periplasm | lipopolysaccharide core Pputida + Undecaprenyl diphospho 2 acetamido 2 deoxy D quinovose → H + Lipopolysacharide LPS from P putida KT2440 + Undecaprenyl diphosphate | periplasm | - | ORM48148.1 [ORM48148_._1] | -
PLPSabctex: P putida exopolysacharide LPS transport via ABC system periplasm to extracellular | ATP [cytosol] + H2O [cytosol] + Lipopolysacharide LPS from P putida KT2440 [periplasm] → ADP [cytosol] + H [cytosol] + Lipopolysacharide LPS from P putida KT2440 [extra_organism] + Phosphate [cytosol] | several | - | ORM49311.1 [ORM49311_._1] and ORM49312.1 [ORM49312_._1] and ORM49310.1 [ORM49310_._1] and ORM49179.1 [ORM49179_._1] and ORM49178.1 [ORM49178_._1] | -
UKQUIVORy: UDP 2 acetamido 2 6 dideoxy D xylo 4 hexulose | H + Nicotinamide adenine dinucleotide phosphate reduced + UDP 2 acetamido 2 6 dideoxy D xylo 4 hexulose → NADP+ + UDP 2 acetamido 2 deoxy D quinovose | cytosol | - | ORM46929.1 [ORM46929_._1] | -

Genes: ORM48021.1, ORM48020.1, ORM48148.1, ORM49311.1, ORM49312.1, ORM49310.1, ORM49179.1, ORM49178.1, ORM48017.1, ORM48018.1, ORM46936.1, ORM46929.1, ORM46930.1